Pathway: O-Antigen nucleotide sugar biosynthesis - Candidatus Filomicrobium marinum W
KEGG pathway fil00541
Organism: Candidatus Filomicrobium marinum W (Prokaryotes > Bacteria > Alphaproteobacteria > Filomicrobium)
Projected from a reference pathway through KEGG orthologs, so not all of it need apply to this organism.
Class: Metabolism > Glycan biosynthesis and metabolism

[GDP-L-Fuc biosynthesis, GDP-Man => GDP-L-Fuc (module M01016, complete in this genome)]
1) GDP-mannose => GDP-4-dehydro-6-deoxy-D-mannose. GDP-mannose <=> GDP-4-dehydro-6-deoxy-D-mannose + H2O (R00888, EC 4.2.1.47). Catalysed by GDPmannose 4,6-dehydratase: BN1229_v1_3657, gmd (BN1229_v1_3662).
2) GDP-4-dehydro-6-deoxy-D-mannose => GDP-L-fucose. GDP-L-fucose + NADP+ <=> GDP-4-dehydro-6-deoxy-D-mannose + NADPH + H+ (R05692, EC 1.1.1.271). Catalysed by GDP-L-fucose synthase: fcl (BN1229_v1_3664).

[CMP-KDO biosynthesis, ribulose-5P => CMP-KDO (module M00063, partly present)]
1) D-Ribulose 5-phosphate <=> D-Arabinose 5-phosphate. D-Arabinose 5-phosphate <=> D-Ribulose 5-phosphate (R01530, EC 5.3.1.13). Catalysed by arabinose-5-phosphate isomerase: BN1229_v1_2309.
2) D-Arabinose 5-phosphate => 3-Deoxy-D-manno-octulosonate 8-phosphate. 3-Deoxy-D-manno-octulosonate 8-phosphate + Orthophosphate <=> Phosphoenolpyruvate + D-Arabinose 5-phosphate + H2O (R03254, EC 2.5.1.55). Catalysed by 2-dehydro-3-deoxyphosphooctonate aldolase (KDO 8-P synthase): kdsA (BN1229_v1_2948).
3) 3-Deoxy-D-manno-octulosonate 8-phosphate => 3-Deoxy-D-manno-octulosonate. Reaction R03350. No gene is listed for this step.
4) 3-Deoxy-D-manno-octulosonate => CMP-3-deoxy-D-manno-octulosonate. CTP + 3-Deoxy-D-manno-octulosonate <=> Diphosphate + CMP-3-deoxy-D-manno-octulosonate (R03351, EC 2.7.7.38). Catalysed by 3-deoxy-manno-octulosonate cytidylyltransferase (CMP-KDO synthetase): kdsB (BN1229_v1_1936).

[Further reactions]
* UDP-N-acetyl-alpha-D-glucosamine => UDP-2-acetamido-4-dehydro-2,6-dideoxyglucose. UDP-N-acetyl-alpha-D-glucosamine <=> UDP-2-acetamido-4-dehydro-2,6-dideoxyglucose + H2O (R10266, EC 4.2.1.135). Catalysed by UDP-N-acetylglucosamine 4,6-dehydratase: BN1229_v1_1959.
* UDP-glucose => UDP-glucuronate. UDP-glucose + H2O + 2 NAD+ <=> UDP-glucuronate + 2 NADH + 2 H+ (R00286, EC 1.1.1.22). Catalysed by UDPglucose 6-dehydrogenase: rkpK (BN1229_v1_3585).
* CDP-3,6-dideoxy-D-glucose <=> CDP-3,6-dideoxy-D-mannose (R04266, EC 5.1.3.10). Catalysed by CDP-paratose 2-epimerase: rfbE (BN1229_v1_1399).
* D-Mannose 1-phosphate <=> GDP-mannose. GTP + D-Mannose 1-phosphate <=> Diphosphate + GDP-mannose (R00885, EC 2.7.7.13). Catalysed by mannose-1-phosphate guanylyltransferase / mannose-6-phosphate isomerase: xanB (BN1229_v1_1030).
* D-Glucose 1-phosphate <=> UDP-glucose. UTP + D-Glucose 1-phosphate <=> Diphosphate + UDP-glucose (R00289, EC 2.7.7.9). Catalysed by UTP--glucose-1-phosphate uridylyltransferase: exoN (BN1229_v1_2311).
* N-Acetyl-alpha-D-glucosamine 1-phosphate => UDP-N-acetyl-alpha-D-glucosamine. UTP + N-Acetyl-alpha-D-glucosamine 1-phosphate <=> Diphosphate + UDP-N-acetyl-alpha-D-glucosamine (R00416, EC 2.7.7.23). Catalysed by bifunctional UDP-N-acetylglucosamine pyrophosphorylase / glucosamine-1-phosphate N-acetyltransferase: glmU (BN1229_v1_2660).

[Modules complete in this genome]
* GDP-L-Fuc biosynthesis, GDP-Man => GDP-L-Fuc (M01016)
